Novobiocin biosynthesis - Aminobacter sp. Y103A
KEGG pathway amis00401
Organism: Aminobacter sp. Y103A (Prokaryotes > Bacteria > Alphaproteobacteria > Aminobacter)
Projected from a reference pathway through KEGG orthologs, so not all of it need apply to this organism.
Class: Metabolism > Biosynthesis of other secondary metabolites

Reactions:
L-Tyrosine <=> 3-(4-Hydroxyphenyl)pyruvate. L-Tyrosine + 2-Oxoglutarate <=> 3-(4-Hydroxyphenyl)pyruvate + L-Glutamate (R00734, EC 2.6.1.1, 2.6.1.9). Catalysed by aspartate aminotransferase: Amn_01590, Amn_10690, Amn_39000, Amn_42800; aspartate aminotransferase: Amn_pa01570; histidinol-phosphate aminotransferase: Amn_18040, Amn_09900, Amn_46250, Amn_pa02810.
Prephenate => 3-(4-Hydroxyphenyl)pyruvate. Prephenate + NAD+ <=> 3-(4-Hydroxyphenyl)pyruvate + CO2 + NADH + H+ (R01728, EC 1.3.1.12). Catalysed by cyclohexadieny/prephenate dehydrogenase: Amn_46240.
